One carbon pool by folate in Anaerococcus senegalensis JC48
Subsystem of 1033733.3 (emmamglass/ProbioticsAndWomensHealth), a genome-scale metabolic model of Anaerococcus senegalensis JC48. It holds 16 reactions and 11 genes.
The model file names no subsystems; reactions are grouped by the subsystem or pathway that their identifiers have in BiGG, VMH, KEGG or MetaCyc, so a group may be only a fragment of its pathway.
The model names genes by KEGG entries, such as apr:Apre_1253. These are probably homologs, not this organism's own genes.

- 5-Formyltetrahydrofolate + ATP => 5-10-Methenyltetrahydrofolate + ADP + Phosphate in the cytosol. 5-Formyltetrahydrofolate Cyclo-Ligase (EC 6.3.3.2), encoded by apr:Apre_1253.
- N-Formyl-GAR + 2 H+ + Tetrahydrofolate <=> H2O + 5-10-Methenyltetrahydrofolate + GAR in the cytosol. N2-Formyl-N1-(5-phospho-D-ribosyl)glycinamide formyltransferase (EC 2.1.2.2), encoded by phar:NCTC13077_01024 or pmh:P9215_11221.
- 5-Formiminotetrahydrofolate + 2 H+ <=> NH3 + 5-10-Methenyltetrahydrofolate in the cytosol. 5-Formiminotetrahydrofolate ammonia-lyase (cyclizing) (EC 4.3.1.4), encoded by acf:AciM339_1462.
- H+ + 10-Formyltetrahydrofolate <=> H2O + 5-10-Methenyltetrahydrofolate in the cytosol. Methenyltetrahydrofolate Cyclohydrolase (EC 3.5.4.9), encoded by apr:Apre_1131.
- NADPH + 5-10-Methenyltetrahydrofolate <=> NADP + 5-10-Methylenetetrahydrofolate in the cytosol. Methylenetetrahydrofolate Dehydrogenase (Nadp+) (EC 1.5.1.5), encoded by apr:Apre_1131.
- 5-10-Methylenetetrahydrofolate + NADH + H+ <=> 5-Methyltetrahydrofolate + NAD in the cytosol. 5-Methyltetrahydrofolate:Nad+ Oxidoreductase (EC 1.5.1.20), encoded by bbar:RHAL1_02630.
- NADPH + H+ + 5-10-Methylenetetrahydrofolate <=> NADP + 5-Methyltetrahydrofolate in the cytosol. 5,10-methylenetetrahydrofolate reductase (FADH)-(NADP) (EC 1.5.1.20), encoded by bbar:RHAL1_02630.
- L-Glutamate + 5-Formyltetrahydrofolate => N-Formyl-L-glutamate + H+ + Tetrahydrofolate in the cytosol. 5-Formyltetrahydrofolate:L-glutamate N-formiminotransferase (EC 2.1.2.5), encoded by acf:AciM339_1462.
- 10-Formyltetrahydrofolate + L-Methionyl-tRNA <=> Tetrahydrofolate + N-Formylmethionyl-tRNA + H+ in the cytosol. 10-Formyltetrahydrofolate:L-methionyl-tRNA N-formyltransferase (EC 2.1.2.9), encoded by tmr:Tmar_0918 or apr:Apre_0663.
- ATP + Formate + Tetrahydrofolate <=> ADP + Phosphate + 10-Formyltetrahydrofolate in the cytosol. Formate--Tetrahydrofolate Ligase (EC 6.3.4.3), encoded by apr:Apre_1111 or asac:ATHSA_0965.
- Folate + 2 NADPH + 2 H+ <=> 2 NADP + Tetrahydrofolate in the cytosol. 5,6,7,8-Tetrahydrofolate:Nadp+ Oxidoreductase (EC 1.5.1.3), encoded by apr:Apre_1626.
- NADP + Tetrahydrofolate <=> NADPH + H+ + Dihydrofolate in the cytosol. 5,6,7,8-tetrahydrofolate:NADP+ oxidoreductase (EC 1.5.1.3), encoded by apr:Apre_1626.
- NAD + Dihydrofolate <=> NADH + H+ + Folate in the cytosol. Dihydrofolate:NAD+ oxidoreductase (EC 1.5.1.3), encoded by apr:Apre_1626.
- 2 NAD + Tetrahydrofolate <=> 2 NADH + 2 H+ + Folate in the cytosol. 5,6,7,8-Tetrahydrofolate:NAD+ oxidoreductase (EC 1.5.1.3), encoded by apr:Apre_1626.
- NADP + Dihydrofolate <=> NADPH + H+ + Folate in the cytosol. Dihydrofolate:NADP+ oxidoreductase (EC 1.5.1.3), encoded by apr:Apre_1626.
- NADH + H+ + Dihydrofolate <=> NAD + Tetrahydrofolate in the cytosol. 5,6,7,8-Tetrahydrofolate:NAD+ oxidoreductase (EC 1.5.1.3), encoded by apr:Apre_1626.

Genes: apr:Apre_1253, tmr:Tmar_0918, apr:Apre_0663, apr:Apre_1111, asac:ATHSA_0965, bbar:RHAL1_02630, phar:NCTC13077_01024, pmh:P9215_11221, acf:AciM339_1462, apr:Apre_1131, apr:Apre_1626